One subsystem of Model Exported from COBRA Toolbox (Ampholyt/ppa-yli-comparison), a genome-scale metabolic model of Yarrowia lipolytica CLIB122: 11 reactions and 8 genes.

reaction | equation | compartment | EC | gene rule | PMID
L-tryptophan:oxygen 2,3-oxidoreductase (decyclizing) | oxygen + L-tryptophan -> N-formyl-L-kynurenine | cytoplasm | - | YALI0F26455g | -
N-formyl-L-kynurenine amidohydrolase | H2O + N-formyl-L-kynurenine -> H+_p+1 + formate + L-kynurenine | cytoplasm | - | YALI0E28787g | -
kynurenine 3-monooxygenase | H+_p+1 + NADPH + oxygen + L-kynurenine -> H2O + NADP(+) + 3-hydroxy-L-kynurenine | cytoplasm | - | YALI0D09867g | -
3-hydroxy-L-kynurenine hydrolase | H2O + 3-hydroxy-L-kynurenine -> 3-hydroxyanthranilate + L-alanine | cytoplasm | - | YALI0B22902g | -
3-hydroxyanthranilate 3,4-dioxygenase | oxygen + 3-hydroxyanthranilate -> H+_p+1 + 2-amino-3-carboxymuconate-6-semialdehyde | cytoplasm | - | YALI0B02852g | -
kynurenine aminotransferase | pyruvate + L-kynurenine <-> L-alanine + kynurenic acid | cytoplasm | - | YALI0E28787g | -
spontaneous kynurenic acid to quinaldic acid | kynurenic acid -> quinaldic acid | cytoplasm | - | - | -
kynureninase | H2O + L-kynurenine -> H+_p+1 + L-alanine + anthranilate | cytoplasm | - | YALI0B22902g | -
tryptophan transaminase | 2-oxoglutarate + L-tryptophan -> L-glutamate + indole-3-pyruvate | cytoplasm | - | YALI0E20977g | -
tryptophanyl-tRNA synthetase | ATP + L-tryptophan + tRNA(Trp) -> AMP + diphosphate + Trp-tRNA(Trp)_C26H31N7O11PR(C5H8O6PR)n | cytoplasm | - | YALI0B08943g | -
tryptophanyl-tRNA synthetase | ATP + L-tryptophan + tRNA(Trp), mitchondrial -> AMP + diphosphate + Trp-tRNA(Trp)_C26H31N7O11PR(C5H8O6PR)n | cytoplasm | - | YALI0C18425g | -

Genes: YALI0B22902g, YALI0B02852g, YALI0D09867g, YALI0F26455g, YALI0E28787g, YALI0E20977g, YALI0B08943g, YALI0C18425g

Subsystem: Tryptophan metabolism